# Microbial metabolism in diverse environments - Staphylococcus hsinchuensis
KEGG pathway shsi01120
Organism: Staphylococcus hsinchuensis (Prokaryotes > Bacteria > Bacilli > Staphylococcus)
Projected from a reference pathway through KEGG orthologs, so not all of it need apply to this organism.
Only part of this genome's gene assignments is listed here.
Class: Pathway map

Pentose phosphate pathway, oxidative phase, glucose-6P => ribulose-5P (module M00006, complete in this genome)
1) beta-D-Glucose 6-phosphate <=> D-Glucono-1,5-lactone 6-phosphate. beta-D-Glucose 6-phosphate + NADP+ <=> D-Glucono-1,5-lactone 6-phosphate + NADPH + H+ (R02736, EC 1.1.1.363, 1.1.1.49). Catalysed by glucose-6-phosphate 1-dehydrogenase: zwf (QQM35_08675). Alternatively: beta-D-Glucose 6-phosphate + NAD+ <=> D-Glucono-1,5-lactone 6-phosphate + NADH + H+ (R10907, EC 1.1.1.363). Catalysed by glucose-6-phosphate 1-dehydrogenase: zwf.
2) D-Glucono-1,5-lactone 6-phosphate <=> 6-Phospho-D-gluconate. D-Glucono-1,5-lactone 6-phosphate + H2O <=> 6-Phospho-D-gluconate (R02035, EC 3.1.1.31). Catalysed by 6-phosphogluconolactonase: QQM35_10755.
3) 6-Phospho-D-gluconate <=> D-Ribulose 5-phosphate. 6-Phospho-D-gluconate + NADP+ <=> D-Ribulose 5-phosphate + CO2 + NADPH + H+ (R01528, EC 1.1.1.44). Catalysed by 6-phosphogluconate dehydrogenase: gndA (QQM35_08685). Alternatively: 6-Phospho-D-gluconate + NAD+ <=> D-Ribulose 5-phosphate + CO2 + NADH + H+ (R10221, EC 1.1.1.343). Catalysed by 6-phosphogluconate dehydrogenase: gndA.

Formaldehyde assimilation, ribulose monophosphate pathway (module M00345, complete in this genome)
1) D-Ribulose 5-phosphate + Formaldehyde <=> D-arabino-Hex-3-ulose 6-phosphate (R05338, EC 4.1.2.43). Catalysed by 3-hexulose-6-phosphate synthase: hxlA (QQM35_04585).
2) D-arabino-Hex-3-ulose 6-phosphate <=> D-Fructose 6-phosphate (R05339, EC 5.3.1.27). Catalysed by 6-phospho-3-hexuloisomerase: hxlB (QQM35_04590).
3) D-Fructose 6-phosphate <=> D-Fructose 1,6-bisphosphate. ATP + D-Fructose 6-phosphate <=> ADP + D-Fructose 1,6-bisphosphate (R00756, EC 2.7.1.11). Catalysed by 6-phosphofructokinase 1: pfkA (QQM35_09610).
4) D-Fructose 1,6-bisphosphate <=> D-Glyceraldehyde 3-phosphate. Reaction R01068.

Pentose phosphate pathway, non-oxidative phase, fructose-6P => ribose-5P (module M00007, complete in this genome)
1) D-Fructose 6-phosphate + D-Glyceraldehyde 3-phosphate <=> D-Erythrose 4-phosphate + D-Xylulose 5-phosphate (R01067, EC 2.2.1.1). Catalysed by transketolase: tkt (QQM35_07950).
2) D-Erythrose 4-phosphate + D-Fructose 6-phosphate <=> Sedoheptulose 7-phosphate + D-Glyceraldehyde 3-phosphate. Reaction R08575.
3) Sedoheptulose 7-phosphate + D-Glyceraldehyde 3-phosphate <=> D-Ribose 5-phosphate + D-Xylulose 5-phosphate (R01641, EC 2.2.1.1). Catalysed by transketolase: tkt.
4) D-Xylulose 5-phosphate <=> D-Ribulose 5-phosphate. D-Ribulose 5-phosphate <=> D-Xylulose 5-phosphate (R01529, EC 5.1.3.1). Catalysed by ribulose-phosphate 3-epimerase: rpe (QQM35_07380).
5) D-Ribulose 5-phosphate <=> D-Ribose 5-phosphate. Reaction R01056.

Assimilatory sulfate reduction, sulfate => H2S (module M00176, complete in this genome)
1) Sulfate <=> Adenylyl sulfate. ATP + Sulfate <=> Diphosphate + Adenylyl sulfate (R00529, EC 2.7.7.4). Catalysed by sulfate adenylyltransferase: sat (QQM35_03470).
2) Adenylyl sulfate <=> 3'-Phosphoadenylyl sulfate. ATP + Adenylyl sulfate <=> ADP + 3'-Phosphoadenylyl sulfate (R00509, EC 2.7.1.25). Catalysed by adenylylsulfate kinase: cysC (QQM35_03475).
3) 3'-Phosphoadenylyl sulfate <=> Sulfite. Reaction R02021.
4) Sulfite <=> Hydrogen sulfide. Reaction R00858 or R00859.

Further reactions
Acetyl-CoA <=> Malonyl-CoA. ATP + Acetyl-CoA + HCO3- <=> ADP + Orthophosphate + Malonyl-CoA (R00742, EC 6.4.1.2). Catalysed by acetyl-CoA carboxylase, biotin carboxylase subunit: accC (QQM35_08765), QQM35_09150; acetyl-CoA carboxylase carboxyl transferase subunit beta: accD (QQM35_09620).
Succinate <=> Fumarate. Quinone + Succinate <=> Hydroquinone + Fumarate (R02164, EC 1.3.5.1). Catalysed by succinate dehydrogenase flavoprotein subunit: sdhA (QQM35_07040); succinate dehydrogenase iron-sulfur subunit: sdhB (QQM35_07045).
Fumarate <=> (S)-Malate. (S)-Malate <=> Fumarate + H2O (R01082, EC 4.2.1.2). Catalysed by fumarate hydratase, class II: fumC (QQM35_10275).
(S)-3-Hydroxybutanoyl-CoA <=> Acetoacetyl-CoA. (S)-3-Hydroxybutanoyl-CoA + NAD+ <=> Acetoacetyl-CoA + NADH + H+ (R01975, EC 1.1.1.35). Catalysed by 3-hydroxyacyl-CoA dehydrogenase: QQM35_03390.
Oxaloacetate <=> (S)-Malate. (S)-Malate + NAD+ <=> Oxaloacetate + NADH + H+ (R00342, EC 1.1.1.37). Catalysed by malate dehydrogenase: mdh (QQM35_05115).
Succinate <=> Succinyl-CoA. ATP + Succinate + CoA <=> ADP + Orthophosphate + Succinyl-CoA (R00405, EC 6.2.1.5). Catalysed by succinyl-CoA synthetase alpha subunit: sucD (QQM35_07535); succinyl-CoA synthetase beta subunit: sucC (QQM35_07530).
2-Oxoglutarate <=> Isocitrate. Isocitrate + NADP+ <=> 2-Oxoglutarate + CO2 + NADPH + H+ (R00267, EC 1.1.1.42). Catalysed by isocitrate dehydrogenase: icd (QQM35_09590).
Isocitrate <=> cis-Aconitate. Isocitrate <=> cis-Aconitate + H2O (R01900, EC 4.2.1.3). Catalysed by aconitate hydratase A / 2-methylisocitrate dehydratase: acnA (QQM35_07995).
cis-Aconitate <=> Citrate. Citrate <=> cis-Aconitate + H2O (R01325, EC 4.2.1.3). Catalysed by aconitate hydratase A / 2-methylisocitrate dehydratase: acnA.
Isocitrate <=> Oxalosuccinate. Isocitrate + NADP+ <=> Oxalosuccinate + NADPH + H+ (R01899, EC 1.1.1.42). Catalysed by isocitrate dehydrogenase: icd.
Oxalosuccinate <=> 2-Oxoglutarate. Oxalosuccinate <=> 2-Oxoglutarate + CO2 (R00268, EC 1.1.1.42). Catalysed by isocitrate dehydrogenase: icd.
2-Oxoglutarate <=> L-Glutamate. L-Glutamate + NADP+ + H2O <=> 2-Oxoglutarate + Ammonia + NADPH + H+ (R00248, EC 1.4.1.13). Catalysed by glutamate synthase (NADPH) large chain: gltB (QQM35_03830).
3-Phospho-D-glyceroyl phosphate <=> D-Glyceraldehyde 3-phosphate. D-Glyceraldehyde 3-phosphate + Orthophosphate + NAD+ <=> 3-Phospho-D-glyceroyl phosphate + NADH + H+ (R01061, EC 1.2.1.12, 1.2.1.59). Catalysed by glyceraldehyde 3-phosphate dehydrogenase (phosphorylating): gap (QQM35_05530); glyceraldehyde-3-phosphate dehydrogenase (NAD(P)+) (phosphorylating): gap (QQM35_09560).
3-Phospho-D-glyceroyl phosphate <=> D-Glyceraldehyde 3-phosphate. D-Glyceraldehyde 3-phosphate + Orthophosphate + NADP+ <=> 3-Phospho-D-glyceroyl phosphate + NADPH + H+ (R01063, EC 1.2.1.59). Catalysed by glyceraldehyde-3-phosphate dehydrogenase (NAD(P)+) (phosphorylating): gap.
D-Glyceraldehyde 3-phosphate <=> Glycerone phosphate (R01015, EC 5.3.1.1). Catalysed by triosephosphate isomerase (TIM): tpiA (QQM35_05540).
Glycine <=> L-Serine. 5,10-Methylenetetrahydrofolate + Glycine + H2O <=> Tetrahydrofolate + L-Serine (R00945, EC 2.1.2.1). Catalysed by glycine hydroxymethyltransferase: glyA (QQM35_00245).
D-Glycerate <=> 2-Phospho-D-glycerate. D-Glycerate + ATP <=> 2-Phospho-D-glycerate + ADP (R08572, EC 2.7.1.165). Catalysed by glycerate 2-kinase: QQM35_02270.
2-Phospho-D-glycerate <=> Phosphoenolpyruvate. 2-Phospho-D-glycerate <=> Phosphoenolpyruvate + H2O (R00658, EC 4.2.1.11). Catalysed by enolase 1/2/3: eno (QQM35_05550).
Acetyl phosphate <=> Acetyl-CoA. Acetyl-CoA + Orthophosphate <=> CoA + Acetyl phosphate (R00230, EC 2.3.1.8). Catalysed by phosphate acetyltransferase: pta (QQM35_04665).
Acetate <=> Acetyl-CoA. ATP + Acetate + CoA <=> AMP + Diphosphate + Acetyl-CoA (R00235, EC 6.2.1.1). Catalysed by acetyl-CoA synthetase: QQM35_03525.
10-Formyltetrahydrofolate <=> 5,10-Methenyltetrahydrofolate. 5,10-Methenyltetrahydrofolate + H2O <=> 10-Formyltetrahydrofolate + H+ (R01655, EC 3.5.4.9). Catalysed by methylenetetrahydrofolate dehydrogenase (NADP+) / methenyltetrahydrofolate cyclohydrolase: folD (QQM35_06680).
5,10-Methenyltetrahydrofolate <=> 5,10-Methylenetetrahydrofolate. 5,10-Methylenetetrahydrofolate + NADP+ <=> 5,10-Methenyltetrahydrofolate + NADPH (R01220, EC 1.5.1.5). Catalysed by methylenetetrahydrofolate dehydrogenase (NADP+) / methenyltetrahydrofolate cyclohydrolase: folD.
(2R)-3-Sulfolactate <=> 3-Sulfopyruvate. (2R)-3-Sulfolactate + NAD+ <=> 3-Sulfopyruvate + NADH + H+ (R07136, EC 1.1.1.37). Catalysed by malate dehydrogenase: mdh.
Oxaloacetate <=> Phosphoenolpyruvate. ATP + Oxaloacetate <=> ADP + Phosphoenolpyruvate + CO2 (R00341, EC 4.1.1.49). Catalysed by phosphoenolpyruvate carboxykinase (ATP): pckA (QQM35_10040).
(Z)-But-2-ene-1,2,3-tricarboxylate <=> (2S,3R)-3-Hydroxybutane-1,2,3-tricarboxylate. (2S,3R)-3-Hydroxybutane-1,2,3-tricarboxylate <=> (Z)-But-2-ene-1,2,3-tricarboxylate + H2O (R04425, EC 4.2.1.99). Catalysed by aconitate hydratase A / 2-methylisocitrate dehydratase: acnA.
(S)-Malate <=> Oxaloacetate. (S)-Malate + Quinone <=> Oxaloacetate + Hydroquinone (R00361, EC 1.1.5.4). Catalysed by malate dehydrogenase (quinone): mqo (QQM35_01480), mqo (QQM35_02325), lqo (QQM35_11270).
Glycolaldehyde <=> Glycolate. Glycolaldehyde + NAD+ + H2O <=> Glycolate + NADH + H+ (R01333, EC 1.2.1.21). Catalysed by lactaldehyde dehydrogenase / glycolaldehyde dehydrogenase: aldA (QQM35_01885).
Pyruvate <=> Phosphoenolpyruvate. ATP + Pyruvate <=> ADP + Phosphoenolpyruvate (R00200, EC 2.7.1.40). Catalysed by pyruvate kinase: pyk (QQM35_09605).
Pyruvate <=> Acetyl-CoA. Pyruvate + CoA + NAD+ <=> Acetyl-CoA + CO2 + NADH + H+ (R00209, EC 1.2.1.104). Catalysed by pyruvate dehydrogenase E1 component subunit alpha: pdhA (QQM35_06835); dihydrolipoyl dehydrogenase: lpdA (QQM35_06850), lpdA (QQM35_08725).
L-Glutamate <=> L-Glutamine. 2 L-Glutamate + NADP+ <=> L-Glutamine + 2-Oxoglutarate + NADPH + H+ (R00114, EC 1.4.1.13). Catalysed by glutamate synthase (NADPH) large chain: gltB.
L-Glutamate <=> 2-Oxoglutarate. L-Glutamate + NAD+ + H2O <=> 2-Oxoglutarate + Ammonia + NADH + H+ (R00243, EC 1.4.1.2). Catalysed by glutamate dehydrogenase: QQM35_06235.
2-Oxoglutarate <=> Succinyl-CoA. 2-Oxoglutarate + CoA + NAD+ <=> Succinyl-CoA + CO2 + NADH + H+ (R08549, EC 1.2.1.105). Catalysed by dihydrolipoyl dehydrogenase: lpdA; 2-oxoglutarate dehydrogenase E2 component (dihydrolipoamide succinyltransferase): sucB (QQM35_08280).
L-Glutamyl-tRNA(Glu) <=> (S)-4-Amino-5-oxopentanoate. L-Glutamyl-tRNA(Glu) + NADPH + H+ <=> (S)-4-Amino-5-oxopentanoate + tRNA(Glu) + NADP+ (R04109, EC 1.2.1.70). Catalysed by glutamyl-tRNA reductase: hemA (QQM35_09490).
5-Aminolevulinate <=> Porphobilinogen. 2 5-Aminolevulinate <=> Porphobilinogen + 2 H2O (R00036, EC 4.2.1.24). Catalysed by porphobilinogen synthase: hemB (QQM35_09470).
Porphobilinogen <=> Hydroxymethylbilane. 4 Porphobilinogen + H2O <=> Hydroxymethylbilane + 4 Ammonia (R00084, EC 2.5.1.61). Catalysed by hydroxymethylbilane synthase: hemC (QQM35_09480).
Uroporphyrinogen III <=> Precorrin 2. 2 S-Adenosyl-L-methionine + Uroporphyrinogen III <=> 2 S-Adenosyl-L-homocysteine + Precorrin 2 (R03194, EC 2.1.1.107). Catalysed by uroporphyrin-III C-methyltransferase: cobA (QQM35_03450).
3-Phospho-D-glycerate <=> 3-Phosphonooxypyruvate. 3-Phospho-D-glycerate + NAD+ <=> 3-Phosphonooxypyruvate + NADH + H+ (R01513, EC 1.1.1.95). Catalysed by D-3-phosphoglycerate dehydrogenase / 2-oxoglutarate reductase: serA (QQM35_09750).
D-Lysine <=> 6-Amino-2-oxohexanoate. D-Lysine + 2-Oxo acid <=> 6-Amino-2-oxohexanoate + D-Amino acid (R02851, EC 2.6.1.21). Catalysed by D-alanine transaminase: dat (QQM35_09875).
L-Serine <=> O-Acetyl-L-serine. L-Serine + Acetyl-CoA <=> O-Acetyl-L-serine + CoA (R00586, EC 2.3.1.30). Catalysed by serine O-acetyltransferase: cysE (QQM35_04220).
Hydrogen sulfide + O-Acetyl-L-serine <=> Acetate + L-Cysteine. O-Acetyl-L-serine + Hydrogen sulfide <=> L-Cysteine + Acetate (R00897, EC 2.5.1.47). Catalysed by cysteine synthase: cysK (QQM35_04060).
L-Serine <=> 5,10-Methylenetetrahydromethanopterin. L-Serine + 5,6,7,8-Tetrahydromethanopterin <=> 5,10-Methylenetetrahydromethanopterin + Glycine + H2O (R09099, EC 2.1.2.1). Catalysed by glycine hydroxymethyltransferase: glyA.
2-Phospho-D-glycerate <=> 3-Phospho-D-glycerate (R01518, EC 5.4.2.11, 5.4.2.12). Catalysed by 2,3-bisphosphoglycerate-dependent phosphoglycerate mutase: QQM35_03635; 2,3-bisphosphoglycerate-independent phosphoglycerate mutase: gpmI (QQM35_05545).
D-Gluconic acid <=> 6-Phospho-D-gluconate. ATP + D-Gluconic acid <=> ADP + 6-Phospho-D-gluconate (R01737, EC 2.7.1.12). Catalysed by gluconokinase: gntK (QQM35_01800).
L-Aspartate 4-semialdehyde <=> (2S,4S)-4-Hydroxy-2,3,4,5-tetrahydrodipicolinate. L-Aspartate 4-semialdehyde + Pyruvate <=> (2S,4S)-4-Hydroxy-2,3,4,5-tetrahydrodipicolinate + H2O (R10147, EC 4.3.3.7). Catalysed by 4-hydroxy-tetrahydrodipicolinate synthase: dapA (QQM35_08180).
3-Hydroxypimeloyl-CoA <=> 3-Oxopimeloyl-CoA. 3-Hydroxypimeloyl-CoA + NAD+ <=> 3-Oxopimeloyl-CoA + NADH + H+ (R05305, EC 1.1.1.35). Catalysed by 3-hydroxyacyl-CoA dehydrogenase: QQM35_03390.
Ammonia <=> L-Glutamine. ATP + L-Glutamate + Ammonia <=> ADP + Orthophosphate + L-Glutamine (R00253, EC 6.3.1.2). Catalysed by glutamine synthetase: glnA (QQM35_07840).
D-Glucose 1-phosphate <=> UDP-glucose. UTP + D-Glucose 1-phosphate <=> Diphosphate + UDP-glucose (R00289, EC 2.7.7.9). Catalysed by UTP--glucose-1-phosphate uridylyltransferase: galU (QQM35_05140).
beta-D-Glucose <=> D-Glucono-1,5-lactone. beta-D-Glucose + NAD+ <=> D-Glucono-1,5-lactone + NADH + H+ (R01520, EC 1.1.1.47). Catalysed by glucose 1-dehydrogenase: QQM35_00870.
beta-D-Glucose <=> D-Glucono-1,5-lactone. beta-D-Glucose + NADP+ <=> D-Glucono-1,5-lactone + NADPH + H+ (R01521, EC 1.1.1.47). Catalysed by glucose 1-dehydrogenase: QQM35_00870.
L-Homoserine <=> O-Phospho-L-homoserine. ATP + L-Homoserine <=> ADP + O-Phospho-L-homoserine (R01771, EC 2.7.1.39). Catalysed by homoserine kinase: thrB (QQM35_07890).
O-Phospho-L-homoserine <=> L-Threonine. O-Phospho-L-homoserine + H2O <=> L-Threonine + Orthophosphate (R01466, EC 4.2.3.1). Catalysed by threonine synthase: thrC (QQM35_07885).
(S)-Lactaldehyde <=> (S)-Lactate. (S)-Lactaldehyde + NAD+ + H2O <=> (S)-Lactate + NADH + H+ (R01446, EC 1.2.1.22). Catalysed by lactaldehyde dehydrogenase / glycolaldehyde dehydrogenase: aldA.
N-Succinyl-LL-2,6-diaminoheptanedioate <=> LL-2,6-Diaminoheptanedioate. N-Succinyl-LL-2,6-diaminoheptanedioate + H2O <=> Succinate + LL-2,6-Diaminoheptanedioate (R02734, EC 3.5.1.18). Catalysed by succinyl-diaminopimelate desuccinylase: QQM35_02210.
meso-2,6-Diaminoheptanedioate <=> L-Lysine. meso-2,6-Diaminoheptanedioate <=> L-Lysine + CO2 (R00451, EC 4.1.1.20). Catalysed by diaminopimelate decarboxylase: lysA (QQM35_08205).
2,3,4,5-Tetrahydrodipicolinate <=> (2S,4S)-4-Hydroxy-2,3,4,5-tetrahydrodipicolinate. 2,3,4,5-Tetrahydrodipicolinate + NAD+ + H2O <=> (2S,4S)-4-Hydroxy-2,3,4,5-tetrahydrodipicolinate + NADH + H+ (R04198, EC 1.17.1.8). Catalysed by 4-hydroxy-tetrahydrodipicolinate reductase: dapB (QQM35_08185).
2,3,4,5-Tetrahydrodipicolinate <=> (2S,4S)-4-Hydroxy-2,3,4,5-tetrahydrodipicolinate. 2,3,4,5-Tetrahydrodipicolinate + NADP+ + H2O <=> (2S,4S)-4-Hydroxy-2,3,4,5-tetrahydrodipicolinate + NADPH + H+ (R04199, EC 1.17.1.8). Catalysed by 4-hydroxy-tetrahydrodipicolinate reductase: dapB.
Lactoyl-CoA <=> (S)-Lactate. Lactoyl-CoA + Acetate <=> (S)-Lactate + Acetyl-CoA (R05508, EC 2.8.3.1). Catalysed by propionate CoA-transferase: QQM35_03375.
scyllo-Inositol <=> 2,4,6/3,5-Pentahydroxycyclohexanone. scyllo-Inositol + NADP+ <=> 2,4,6/3,5-Pentahydroxycyclohexanone + NADPH + H+ (R09954, EC 1.1.1.-). Catalysed by scyllo-inositol 2-dehydrogenase (NADP+): QQM35_02275.

Modules complete in this genome
Formaldehyde assimilation, ribulose monophosphate pathway (M00345)
Pentose phosphate pathway, oxidative phase, glucose-6P => ribulose-5P (M00006)
Pentose phosphate pathway, non-oxidative phase, fructose-6P => ribose-5P (M00007)
Assimilatory sulfate reduction, sulfate => H2S (M00176)
Phosphate acetyltransferase-acetate kinase pathway, acetyl-CoA => acetate (M00579)
Pentose phosphate pathway, archaea, fructose-6P => ribose-5P (M00580)
